Pathway: Peptidoglycan biosynthesis - Helicobacter pylori oki422
KEGG pathway hpyf00550
Organism: Helicobacter pylori oki422 (Prokaryotes > Bacteria > Campylobacterota > Helicobacter)
The steps and any description are KEGG's general ones. This genome's genes are matched to them by orthology.
Class: Metabolism > Glycan biosynthesis and metabolism

[Reactions]
* UDP-N-acetyl-alpha-D-glucosamine => UDP-N-acetyl-3-(1-carboxyvinyl)-D-glucosamine. Phosphoenolpyruvate + UDP-N-acetyl-alpha-D-glucosamine <=> UDP-N-acetyl-3-(1-carboxyvinyl)-D-glucosamine + Orthophosphate (R00660, EC 2.5.1.7). Catalysed by UDP-N-acetylglucosamine 1-carboxyvinyltransferase: HPOKI422_03775.
* UDP-N-acetyl-3-(1-carboxyvinyl)-D-glucosamine => UDP-N-acetylmuramate. UDP-N-acetylmuramate + NAD+ <=> UDP-N-acetyl-3-(1-carboxyvinyl)-D-glucosamine + NADH + H+ (R03191, EC 1.3.1.98). Catalysed by UDP-N-acetylmuramate dehydrogenase: murB (HPOKI422_07175).
* UDP-N-acetylmuramate => UDP-N-acetylmuramoyl-L-alanine. ATP + UDP-N-acetylmuramate + L-Alanine <=> ADP + Orthophosphate + UDP-N-acetylmuramoyl-L-alanine (R03193, EC 6.3.2.8). Catalysed by UDP-N-acetylmuramate--alanine ligase: HPOKI422_03900.
* UDP-N-acetylmuramoyl-L-alanine => UDP-N-acetylmuramoyl-L-alanyl-D-glutamate. ATP + UDP-N-acetylmuramoyl-L-alanine + D-Glutamate <=> ADP + Orthophosphate + UDP-N-acetylmuramoyl-L-alanyl-D-glutamate (R02783, EC 6.3.2.9). Catalysed by UDP-N-acetylmuramoylalanine--D-glutamate ligase: HPOKI422_04560.
* UDP-N-acetylmuramoyl-L-alanyl-gamma-D-glutamyl-L-lysine + D-Alanyl-D-alanine => UDPMurNAc(oyl-L-Ala-D-gamma-Glu-L-Lys-D-Ala-D-Ala). ATP + UDP-N-acetylmuramoyl-L-alanyl-gamma-D-glutamyl-L-lysine + D-Alanyl-D-alanine <=> ADP + Orthophosphate + UDPMurNAc(oyl-L-Ala-D-gamma-Glu-L-Lys-D-Ala-D-Ala) (R04573, EC 6.3.2.10). Catalysed by UDP-N-acetylmuramoyl-tripeptide--D-alanyl-D-alanine ligase: HPOKI422_03335.
* UDPMurNAc(oyl-L-Ala-D-gamma-Glu-L-Lys-D-Ala-D-Ala) + di-trans,poly-cis-Undecaprenyl phosphate => MurAc(oyl-L-Ala-D-gamma-Glu-L-Lys-D-Ala-D-Ala)-diphospho-undecaprenol. UDPMurNAc(oyl-L-Ala-D-gamma-Glu-L-Lys-D-Ala-D-Ala) + di-trans,poly-cis-Undecaprenyl phosphate <=> UMP + MurAc(oyl-L-Ala-D-gamma-Glu-L-Lys-D-Ala-D-Ala)-diphospho-undecaprenol (R05629, EC 2.7.8.13). Catalysed by phospho-N-acetylmuramoyl-pentapeptide-transferase: HPOKI422_04565.
* MurAc(oyl-L-Ala-D-gamma-Glu-L-Lys-D-Ala-D-Ala)-diphospho-undecaprenol => Undecaprenyl-diphospho-N-acetylmuramoyl-(N-acetylglucosamine)-L-alanyl-gamma-D-glutamyl-L-lysyl-D-alanyl-D-alanine. MurAc(oyl-L-Ala-D-gamma-Glu-L-Lys-D-Ala-D-Ala)-diphospho-undecaprenol + UDP-N-acetyl-alpha-D-glucosamine <=> Undecaprenyl-diphospho-N-acetylmuramoyl-(N-acetylglucosamine)-L-alanyl-gamma-D-glutamyl-L-lysyl-D-alanyl-D-alanine + UDP (R05662, EC 2.4.1.227). Catalysed by UDP-N-acetylglucosamine--N-acetylmuramyl-(pentapeptide) pyrophosphoryl-undecaprenol N-acetylglucosamine transferase: HPOKI422_06110.
* UDP-N-acetylmuramoyl-L-alanyl-D-glutamate => UDP-N-acetylmuramoyl-L-alanyl-gamma-D-glutamyl-meso-2,6-diaminopimelate. ATP + UDP-N-acetylmuramoyl-L-alanyl-D-glutamate + meso-2,6-Diaminoheptanedioate <=> ADP + Orthophosphate + UDP-N-acetylmuramoyl-L-alanyl-gamma-D-glutamyl-meso-2,6-diaminopimelate (R02788, EC 6.3.2.13). Catalysed by UDP-N-acetylmuramoyl-L-alanyl-D-glutamate--2,6-diaminopimelate ligase: HPOKI422_07585.
* UDP-N-acetylmuramoyl-L-alanyl-gamma-D-glutamyl-meso-2,6-diaminopimelate + D-Alanyl-D-alanine => UDP-N-acetylmuramoyl-L-alanyl-D-glutamyl-6-carboxy-L-lysyl-D-alanyl-D-alanine. ATP + UDP-N-acetylmuramoyl-L-alanyl-gamma-D-glutamyl-meso-2,6-diaminopimelate + D-Alanyl-D-alanine <=> ADP + Orthophosphate + UDP-N-acetylmuramoyl-L-alanyl-D-glutamyl-6-carboxy-L-lysyl-D-alanyl-D-alanine (R04617, EC 6.3.2.10). Catalysed by UDP-N-acetylmuramoyl-tripeptide--D-alanyl-D-alanine ligase: HPOKI422_03335.
* UDP-N-acetylmuramoyl-L-alanyl-D-glutamyl-6-carboxy-L-lysyl-D-alanyl-D-alanine + di-trans,poly-cis-Undecaprenyl phosphate => Undecaprenyl-diphospho-N-acetylmuramoyl-L-alanyl-D-glutamyl-meso-2,6-diaminopimeloyl-D-alanyl-D-alanine. UDP-N-acetylmuramoyl-L-alanyl-D-glutamyl-6-carboxy-L-lysyl-D-alanyl-D-alanine + di-trans,poly-cis-Undecaprenyl phosphate <=> UMP + Undecaprenyl-diphospho-N-acetylmuramoyl-L-alanyl-D-glutamyl-meso-2,6-diaminopimeloyl-D-alanyl-D-alanine (R05630, EC 2.7.8.13). Catalysed by phospho-N-acetylmuramoyl-pentapeptide-transferase: HPOKI422_04565.
* Undecaprenyl-diphospho-N-acetylmuramoyl-L-alanyl-D-glutamyl-meso-2,6-diaminopimeloyl-D-alanyl-D-alanine => Undecaprenyl-diphospho-N-acetylmuramoyl-(N-acetylglucosamine)-L-alanyl-D-glutamyl-meso-2,6-diaminopimeloyl-D-alanyl-D-alanine. Undecaprenyl-diphospho-N-acetylmuramoyl-L-alanyl-D-glutamyl-meso-2,6-diaminopimeloyl-D-alanyl-D-alanine + UDP-N-acetyl-alpha-D-glucosamine <=> Undecaprenyl-diphospho-N-acetylmuramoyl-(N-acetylglucosamine)-L-alanyl-D-glutamyl-meso-2,6-diaminopimeloyl-D-alanyl-D-alanine + UDP (R05032, EC 2.4.1.227). Catalysed by UDP-N-acetylglucosamine--N-acetylmuramyl-(pentapeptide) pyrophosphoryl-undecaprenol N-acetylglucosamine transferase: HPOKI422_06110.
* UDP-N-acetyl-3-(1-carboxyvinyl)-D-glucosamine => UDP-N-acetylmuramate. UDP-N-acetylmuramate + NADP+ <=> UDP-N-acetyl-3-(1-carboxyvinyl)-D-glucosamine + NADPH + H+ (R03192, EC 1.3.1.98). Catalysed by UDP-N-acetylmuramate dehydrogenase: murB.
* D-Alanine <=> D-Alanyl-D-alanine. ATP + 2 D-Alanine <=> ADP + Orthophosphate + D-Alanyl-D-alanine (R01150, EC 6.3.2.4). Catalysed by D-alanine-D-alanine ligase: HPOKI422_03345.
* trans,trans-Farnesyl diphosphate => di-trans,poly-cis-Undecaprenyl diphosphate. trans,trans-Farnesyl diphosphate + 8 Isopentenyl diphosphate <=> di-trans,poly-cis-Undecaprenyl diphosphate + 8 Diphosphate (R06447, EC 2.5.1.31). Catalysed by undecaprenyl diphosphate synthase: HPOKI422_06505.

[Other genes on the map]
* HPOKI422_04020: penicillin-binding protein 1A [K05366; EC 2.4.99.28, 3.4.16.4]
* HPOKI422_08050: cell division protein FtsW [K03588; EC 2.4.99.28]
* HPOKI422_08075: penicillin-binding protein 2 [K05515; EC 3.4.16.4]
* HPOKI422_08030: cell division protein FstI [K03587; EC 3.4.16.4]
